Zymoseptoria_tritici_st99ch_3d1_gca_900184105.ST99CH_3D1-O--79.24207427904297 (icakin/zt-temperature-prothioconazole): Purine metabolism
Organism: Zymoseptoria tritici
10 reactions and 6 genes.
The model file names no subsystems; reactions are grouped by the subsystem or pathway that their identifiers have in BiGG, VMH, KEGG or MetaCyc, so a group may be only a fragment of its pathway.

1. Xanthosine ribohydrolase (3.2.2.1) (UF01739_C)
   H2O + xanthosine <=> D-ribose + 9H-xanthine  (cytosol)

2. 2'-Deoxyadenosine 5'-diphosphate:oxidized-thioredoxin 2'-oxidoreductase (1.17.4.1) (UF00455_C)
   ADP(3-) + reduced thioredoxin => dADP(3-) + H2O + oxidized thioredoxin  (cytosol)
   Genes: SMR64162

3. ATP:dADP phosphotransferase (2.7.4.6) (UF01456_C)
   ATP(4-) + dADP(3-) <=> ADP(3-) + dATP(4-)  (cytosol)
   Genes: SMR59696

4. ATP:adenosine 5'-phosphotransferase (2.7.1.20|2.7.1.74) (UF01315_C)
   adenosine + ATP(4-) <=> ADP(3-) + AMP(2-) + H+  (cytosol)
   Genes: SMR47899

5. ATP:ADP phosphotransferase (2.7.4.6) (UF01447_CM)
   ADP(3-) [cytosol] + ATP(4-) [mitochondrion] + H+ [mitochondrion] => ADP(3-) [mitochondrion] + ATP(4-) [cytosol] + H+ [mitochondrion]
   Genes: SMR59696

6. ATP:GDP phosphotransferase (2.7.4.6) (UF01448_C)
   ATP(4-) + GDP(3-) <=> ADP(3-) + GTP(4-)  (cytosol)
   Genes: SMR59696

7. ATP:dGDP phosphotransferase (2.7.4.6) (UF01453_C)
   ATP(4-) + dGDP(3-) <=> ADP(3-) + dGTP(4-)  (cytosol)
   Genes: SMR59696

8. ATP:GMP phosphotransferase (2.7.4.8) (UF01459_C)
   ATP(4-) + GMP(2-) => ADP(3-) + GDP(3-)  (cytosol)
   Genes: SMR64187

9. ATP diphosphate-lyase (cyclizing; 3'.5'-cyclic-AMP-forming) (4.6.1.1) (UF02152_C)
   ATP(4-) => 3',5'-cyclic AMP(1-) + diphosphate(3-)  (cytosol)
   Genes: SMR56502

10. adenosine 3'.5'-phosphate 5'-nucleotidohydrolase (3.1.4.17|3.1.4.53) (UF01700_C)
   3',5'-cyclic AMP(1-) + H2O => AMP(2-) + H+  (cytosol)
   Genes: SMR44584

Genes: SMR64162, SMR47899, SMR59696, SMR64187, SMR44584, SMR56502